Primary amine metabolism in Escherichia coli EC4013
Subsystem of AGORA2 Escherichia coli EC4013, a genome-scale metabolic model of Escherichia coli EC4013, version 2.01. It holds 3 reactions and 4 genes.

- p-Hydroxyphenylethanolamine ⇌ (4-hydroxyphenyl)acetaldehyde + Ammonium in the cytosol. Octopamine hydro-lyase (deaminating), encoded by ECEC4013_RS09910 or WP_000174589.1.
- Flavin adenine dinucleotide oxidized + Water + trimethylamine → Flavin adenine dinucleotide reduced + proton + Trimethylamine N-oxide in the cytosol. NADH:trimethylamine-N-oxide oxidoreductase, irreversible, encoded by ECEC4013_RS12365 or ECEC4013_RS18030.
- 2 proton + Nicotinamide adenine dinucleotide - reduced + Trimethylamine N-oxide → Water + Nicotinamide adenine dinucleotide + trimethylamine in the cytosol. NADH:trimethylamine-N-oxide oxidorductase, irreversible, encoded by ECEC4013_RS18030 or ECEC4013_RS12365.

Genes: ECEC4013_RS12365, ECEC4013_RS18030, ECEC4013_RS09910, WP_000174589.1